lane121s003984_bin.1.p (franciscozorrilla/soil_auxo): Glycine, serine and threonine metabolism
Organism: an organism or community that the file does not name
4 reactions and 6 genes.
The model file names no subsystems; reactions are grouped by the subsystem or pathway that their identifiers have in BiGG, VMH, KEGG or MetaCyc, so a group may be only a fragment of its pathway.

reaction | equation | compartment | EC | gene rule | PMID
ALAS | Glycine + H+ + Succinyl-CoA ⇌ 5-Amino-4-oxopentanoate + CO2 + CoA | cytosol | - | - | -
Betaine-aldehyde dehydrogenase | Betaine aldehyde + H2O + NAD+ → Glycine betaine + 2 H+ + NADH | cytosol | 1.2.1.8 | NODE_4_length_485317_cov_127_799167_38 | -
L-cysteine | Hydrogen sulfide + L-Serine ⇌ L-Cysteine + H2O | cytosol | 4.2.1.22, 4.4.1.1 | NODE_6_length_392384_cov_126_865213_240 | -
2-Oxobutanoate dehydrogenase, cytosolic | 2-Oxobutanoate + CoA + NAD+ → CO2 + NADH + Propanoyl-CoA | cytosol | - | (NODE_6_length_392384_cov_126_865213_213 and NODE_6_length_392384_cov_126_865213_214 and NODE_6_length_392384_cov_126_865213_215) or (NODE_4_length_485317_cov_127_799167_171 and NODE_6_length_392384_cov_126_865213_213 and NODE_6_length_392384_cov_126_865213_214 and NODE_6_length_392384_cov_126_865213_215) | -

Genes: NODE_4_length_485317_cov_127_799167_38, NODE_6_length_392384_cov_126_865213_240, NODE_6_length_392384_cov_126_865213_213, NODE_6_length_392384_cov_126_865213_214, NODE_6_length_392384_cov_126_865213_215, NODE_4_length_485317_cov_127_799167_171